Organism: Bos taurus
Category: Metabolic
Propagated by homology from PW041397

Reactions among these elements
1. Dihydroxyacetone phosphate + NADH => Glycerol 3-phosphate + NAD; enzyme: Glycerol-3-phosphate dehydrogenase [NAD(+)], cytoplasmic (GPD1)
2. Isoeicosanoyl-CoA + Glycerol 3-phosphate => Coenzyme A + LysoPA(i-20:0/0:0); enzyme: Glycerol-3-phosphate acyltransferase (GNPAT)
3. LysoPA(i-20:0/0:0) + Isohexadecanoyl-CoA => Coenzyme A + PA(i-20:0/i-16:0); enzyme: 1-Acyl-sn-glycerol-3-phosphate acyltransferase (AGPAT1)
4. PA(i-20:0/i-16:0) + Water => DG(i-20:0/i-16:0/0:0) + Phosphate; enzyme: Phosphatidate phosphatase
5. DG(i-20:0/i-16:0/0:0) + Isododecanoyl-CoA => TG(i-20:0/i-16:0/i-12:0) + Coenzyme A; enzyme: Diacylglycerol O-acyltransferase

Proteins
Glycerol-3-phosphate dehydrogenase [NAD(+)], cytoplasmic (GPD1, Q5EA88)

Metabolites
Coenzyme A; DG(i-20:0/i-16:0/0:0); Dihydroxyacetone phosphate; Glycerol 3-phosphate; Hydrogen Ion; Isododecanoyl-CoA; Isoeicosanoyl-CoA; Isohexadecanoyl-CoA; LysoPA(i-20:0/0:0); NAD; NADH; PA(i-20:0/i-16:0); Phosphate; TG(i-20:0/i-16:0/i-12:0); Water

Description
A triglyceride (TG, triacylglycerol, TAG, or triacylglyceride) is an ester derived from glycerol and three fatty acids. Triglycerides are the main constituents of body fat in humans and other animals, as well as vegetable fat. They are also present in the blood to enable the bidirectional transference of adipose fat and blood glucose from the liver, and are a major component of human skin oils. (Wikipedia) De novo biosynthesis of triglycerides is also known as the phosphatidic acid pathway, and it is mainly associated with the liver and adipose tissue. All membrane-localized enzymes are coloured dark green in the image. First, dihydroxyacetone phosphate (or glycerone phosphate) from glycolysis is used by the cytosolic enzyme glycerol-3-phosphate dehydrogenase [NAD(+)] to synthesize sn-glycerol 3-phosphate. Second, the mitochondrial outer membrane enzyme glycerol-3-phosphate acyltransferase esterifies an acyl-group to the sn-1 position of sn-glycerol 3-phosphate to form 1-acyl-sn-glycerol 3-phosphate (lysophosphatidic acid or LPA). The next three steps are localized to the endoplasmic reticulum membrane. The enzyme 1-acyl-sn-glycerol-3-phosphate acyltransferase converts LPA into phosphatidic acid (1,2-diacyl-sn-glycerol 3-phosphate) by esterifying an acyl-group to the sn-2 position of the glycerol backbone. Next, magnesium-dependent phosphatidate phosphatase catalyzes the conversion of phosphatidic acid into diacylglycerol. Last, the enzyme diacylglycerol O-acyltransferase synthesizes triacylglycerol from diacylglycerol and a fatty acyl-CoA.

Pathway: De Novo Triacylglycerol Biosynthesis TG(i-20:0/i-16:0/i-12:0) (PW165877)